Galactose metabolism in Lactiplantibacillus plantarum
Subsystem of Lactobacillus plantarum strain CIF17A2 (Tjmoutinho/Lactobacillus), a genome-scale metabolic model of Lactiplantibacillus plantarum. It holds 16 reactions and 20 genes.
The model file names no subsystems; reactions are grouped by the subsystem or pathway that their identifiers have in BiGG, VMH, KEGG or MetaCyc, so a group may be only a fragment of its pathway.

1. UDPglucose 4-epimerase (rxn00214_c), EC 5.1.3.2
   UDP-glucose ⇌ UDP-galactose  (cytosol)
   Genes: 1590_._341_._peg_._1126 or 1590_._341_._peg_._114 or 1590_._341_._peg_._1574

2. UDP-D-galactopyranose furanomutase (rxn00358_c), EC 5.4.99.9
   UDP-galactose ⇌ UDP-D-galacto-1,4-furanose  (cytosol)
   Genes: 1590_._341_._peg_._2424 or 1590_._341_._peg_._2445

3. UTP:alpha-D-galactose-1-phosphate uridylyltransferase (rxn00355_c), EC 2.7.7.10
   UTP + D-Galactose 1-phosphate ⇌ PPi + UDP-galactose  (cytosol)
   Genes: 1590_._341_._peg_._113 or 1590_._341_._peg_._367

4. Galactitol-1-phosphate:NAD oxidoreductase (rxn03856_c), EC 1.1.1.-, 1.1.1.251
   NAD + Galactitol 1-phosphate ⇌ NADH + H+ + D-Tagatose 6-phosphate  (cytosol)
   Genes: 1590_._341_._peg_._171 or 1590_._341_._peg_._171

5. UTP:D-Tagatose 6-phosphate 1-phosphotransferase (rxn02316_c), EC 2.7.1.11
   UTP + D-Tagatose 6-phosphate ⇌ UDP + H+ + D-Tagatose 1,6-biphosphate  (cytosol)
   Genes: 1590_._341_._peg_._1338 or 1590_._341_._peg_._999

6. CTP:D-Tagatose 6-phosphate 1-phosphotransferase (rxn02315_c), EC 2.7.1.11
   CTP + D-Tagatose 6-phosphate ⇌ H+ + CDP + D-Tagatose 1,6-biphosphate  (cytosol)
   Genes: 1590_._341_._peg_._1338 or 1590_._341_._peg_._999

7. ATP:D-tagatose-6-phosphate 1-phosphotransferase (rxn02314_c), EC 2.7.1.11, 2.7.1.144, 2.7.1.56
   ATP + D-Tagatose 6-phosphate ⇌ ADP + H+ + D-Tagatose 1,6-biphosphate  (cytosol)
   Genes: (1590_._341_._peg_._1565 and 1590_._341_._peg_._2514) or 1590_._341_._peg_._444 or (1590_._341_._peg_._1338 or 1590_._341_._peg_._999) or 1590_._341_._peg_._115

8. ITP:D-Tagatose 6-phosphate 1-phosphotransferase (rxn02317_c), EC 2.7.1.11
   ITP + D-Tagatose 6-phosphate ⇌ H+ + IDP + D-Tagatose 1,6-biphosphate  (cytosol)
   Genes: 1590_._341_._peg_._1338 or 1590_._341_._peg_._999

9. D-tagatose 1,6-bisphosphate D-glyceraldehyde-3-phosphate-lyase (glycerone-phosphate-forming) (rxn00787_c), EC 4.1.2.40
   D-Tagatose 1,6-biphosphate ⇌ Glycerone-phosphate + Glyceraldehyde3-phosphate  (cytosol)
   Genes: 1590_._341_._peg_._2515

10. 2-dehydro-3-deoxy-D-galactonate-6-phosphate D-glyceraldehyde-3-phosphate-lyase (pyruvate-forming) (rxn00783_c), EC 4.1.2.21, 4.1.2.55
   2-Dehydro-3-deoxy-D-galactonate 6-phosphate ⇌ Pyruvate + Glyceraldehyde3-phosphate  (cytosol)
   Genes: 1590_._341_._peg_._2669

11. a-galactosidase (stachyose) (rxn02596_c), EC 3.2.1.22
   H2O + Stachyose → Galactose + Melitose  (cytosol)
   Genes: 1590_._341_._peg_._118

12. melibiose galactohydrolase (rxn00817_c), EC 3.2.1.22
   H2O + Melibiose ⇌ D-Glucose + Galactose  (cytosol)
   Genes: 1590_._341_._peg_._118

13. ATP:D-galactose 1-phosphotransferase (rxn00808_c), EC 2.7.1.6
   ATP + Galactose ⇌ ADP + H+ + D-Galactose 1-phosphate  (cytosol)
   Genes: 1590_._341_._peg_._115

14. Raffinose galactohydrolase (rxn00818_c), EC 3.2.1.22
   H2O + Melitose → Sucrose + Galactose  (cytosol)
   Genes: 1590_._341_._peg_._118

15. sucrose glucohydrolase (rxn00575_c), EC 3.2.1.10, 3.2.1.20, 3.2.1.48
   H2O + Sucrose → D-Glucose + D-Fructose  (cytosol)
   Genes: 1590_._341_._peg_._652 or 1590_._341_._peg_._666 or 1590_._341_._peg_._670

16. rxn03838 (rxn03838_c), EC 3.2.1.22
   H2O + Manninotriose → Galactose + Melibiose  (cytosol)
   Genes: 1590_._341_._peg_._118